Unassigned in Stenotrophomonas maltophilia R551 3
Subsystem of AGORA2 Stenotrophomonas maltophilia R551 3, a genome-scale metabolic model of Stenotrophomonas maltophilia R551 3, version 2.01. It holds 5 reactions and 5 genes.

reaction | equation | compartment | EC | gene rule | PMID
Propanoate:CoA ligase (AMP-forming) irreversible | ATP + H+ + Propionate => Propinol adenylate + Diphosphate | cytosol | - | SMAL_RS20175 or WP_012512510.1 | -
Propinol Adenylate:Coa Ligase (AMP-Forming) Ec:6.2.1.17 Ec:6.2.1.1 | Propinol adenylate + CoA <=> AMP + H+ + Propanoyl-CoA | cytosol | 6.2.1.17 | SMAL_RS20175 or WP_012512510.1 | -
ATP:(R)-Glycerate 3-Phosphotransferase Ec:2.7.1.31 | ATP + D-glycerate => 3-Phospho-D-glycerate + ADP + H+ | cytosol | 2.7.1.31 | SMAL_RS08255 or WP_004153277.1 | -
Isocitrate:NADP+ Oxidoreductase (Decarboxylating) Ec:1.1.1.42 | Isocitrate + NADP+ <=> oxalatosuccinate(3-) + H+ + NADPH | cytosol | 1.1.1.42 | SMAL_RS18705 | -
Oxalosuccinate:NADP+ Oxidoreductase (Decarboxylating) Ec:1.1.1.42 | oxalatosuccinate(3-) + H+ => 2-Oxoglutarate + CO2 | cytosol | 1.1.1.42 | SMAL_RS18705 | -

Genes: SMAL_RS18705, SMAL_RS20175, WP_012512510.1, SMAL_RS08255, WP_004153277.1